Lactobacillus paracasei subsp. paracasei CNCM I-4648 (Tjmoutinho/Lactobacillus): Reactions with no subsystem (part 2 of 2)
Organism: Lacticaseibacillus paracasei subsp. paracasei
284 reactions and 218 genes.

133. CTP:D-fructose-6-phosphate 1-phosphotransferase (rxn00554_c), EC 2.7.1.11
   CTP + D-fructose-6-phosphate <-> H+ + CDP + D-fructose-1,6-bisphosphate  (cytosol)
   Genes: 1256215_._3_._peg_._2593

134. D-mannose-6-phosphate aldose-ketose-isomerase (rxn00559_c), EC 5.3.1.8
   D-mannose-6-phosphate <-> D-fructose-6-phosphate  (cytosol)
   Genes: 1256215_._3_._peg_._757

135. D-glucose-6-phosphate aldose-ketose-isomerase (rxn00558_c), EC 5.3.1.9
   D-glucose-6-phosphate <-> D-fructose-6-phosphate  (cytosol)
   Genes: 1256215_._3_._peg_._1967

136. isohexadecanoyl-Diacylglycerol kinase (rxn10258_c), EC 2.7.1.107
   ATP + 1,2-Diisohexadecanoyl-sn-glycerol <-> ADP + 1,2-diisohexadecanoyl-sn-glycerol 3-phosphate  (cytosol)
   Genes: 1256215_._3_._peg_._1068

137. isohexadecanoyl-phosphatidate cytidylyltransferase (rxn10225_c), EC 2.7.7.41
   CTP + 1,2-diisohexadecanoyl-sn-glycerol 3-phosphate <-> PPi + H+ + CDP-1,2-diisohexadecanoylglycerol  (cytosol)
   Genes: 1256215_._3_._peg_._684

138. palmitoyl-lipoteichoic acid synthesis (n=24), unlinked, D-alanine substituted (rxn10316_c)
   24 ATP + 24 D-Alanine + Palmitoyllipoteichoic acid (n=24), linked, unsubstituted -> 24 PPi + 24 AMP + 48 H+ + Palmitoyllipoteichoic acid (n=24), linked, D-alanine substituted  (cytosol)
   Genes: 1256215_._3_._peg_._2184

139. isohexadecanoyl-lipoteichoic acid synthesis (n=24), unlinked, D-alanine substituted (rxn10324_c)
   24 ATP + 24 D-Alanine + Isohexadecanoyllipoteichoic acid (n=24), linked, unsubstituted -> 24 PPi + 24 AMP + 48 H+ + Isohexadecanoyllipoteichoic acid (n=24), linked, D-alanine substituted  (cytosol)
   Genes: 1256215_._3_._peg_._2184

140. fatty-acid--CoA ligase (hexadecenoate), peroxisomal (rxn09450_c)
   ATP + CoA + hexadecenoate -> PPi + AMP + Hexadecenoyl-CoA  (cytosol)
   Genes: 1256215_._3_._peg_._652

141. Maltodextrin glucosidase (dextrin) (rxn09989_c)
   5 H2O + Dextrin -> 6 D-Glucose  (cytosol)
   Genes: 1256215_._3_._peg_._1946 or 1256215_._3_._peg_._2649

142. anteisopentadecanoyl-lipoteichoic acid synthesis (n=24), linked, glucose substituted (rxn10305_c), EC 2.4.1.52
   24 UDP-glucose + Anteisopentadecanoyllipoteichoic acid (n=24), linked, unsubstituted <-> 24 UDP + Anteisopentadecanoyllipoteichoic acid (n=24), linked, glucose substituted  (cytosol)
   Genes: 1256215_._3_._peg_._1255 or 1256215_._3_._peg_._2916

143. UDPglucosamine 4-epimerase (rxn02737_c), EC 5.1.3.16
   UDP-glucosamine <-> UDP-galactosamine  (cytosol)
   Genes: 1256215_._3_._peg_._2392 or 1256215_._3_._peg_._48

144. Arbutin 6-phosphate glucohydrolase (rxn08025_c), EC 3.2.1.86
   H2O + Arbutin-6P <-> D-glucose-6-phosphate + Quinol  (cytosol)
   Genes: 1256215_._3_._peg_._1512 or 1256215_._3_._peg_._1889 or 1256215_._3_._peg_._2407 or 1256215_._3_._peg_._2490

145. 6-phospho-beta-glucosidase (rxn09992_c)
   H2O + Salicin-6P -> D-glucose-6-phosphate + Saligenin  (cytosol)
   Genes: 1256215_._3_._peg_._1512 or 1256215_._3_._peg_._1889 or 1256215_._3_._peg_._2407 or 1256215_._3_._peg_._2490

146. rxn04132 (rxn04132_c)
   H2O + 5-Hydroxyisourate -> CO2 + H+ + (R)-Allantoin  (cytosol)

147. L-Lactate dehydrogenase (menaquinone) (rxn08793_c), EC 1.1.2.3
   L-Lactate + Menaquinone 8 -> Pyruvate + Menaquinol 8  (cytosol)
   Genes: 1256215_._3_._peg_._1006 or 1256215_._3_._peg_._2265 or 1256215_._3_._peg_._2457

148. ATP:viomycin O-phosphotransferase (rxn02576_c), EC 2.7.1.103
   ATP + Viomycin <-> ADP + H+ + O-Phosphoviomycin  (cytosol)
   Genes: 1256215_._3_._peg_._1068

149. anteisopentadecanoyl-Diacylglycerol kinase (rxn10257_c), EC 2.7.1.107
   ATP + 1,2-Dianteisopentadecanoyl-sn-glycerol <-> ADP + 1,2-dianteisopentadecanoyl-sn-glycerol 3-phosphate  (cytosol)
   Genes: 1256215_._3_._peg_._1068

150. anteisopentadecanoyl-phosphatidate cytidylyltransferase (rxn10224_c), EC 2.7.7.41
   CTP + 1,2-dianteisopentadecanoyl-sn-glycerol 3-phosphate <-> PPi + H+ + CDP-1,2-dianteisopentadecanoylglycerol  (cytosol)
   Genes: 1256215_._3_._peg_._684

151. anteisopentadecanoyl-lipoteichoic acid synthesis (n=24), unlinked, D-alanine substituted (rxn10323_c)
   24 ATP + 24 D-Alanine + Anteisopentadecanoyllipoteichoic acid (n=24), linked, unsubstituted -> 24 PPi + 24 AMP + 47 H+ + Anteisopentadecanoyllipoteichoic acid (n=24), linked, D-alanine substituted  (cytosol)
   Genes: 1256215_._3_._peg_._2184

152. Se-Adenosylselenohomocysteine hydrolase (rxn03378_c), EC 3.3.1.1
   H2O + Se-Adenosylselenohomocysteine <-> Adenosine + Selenohomocysteine  (cytosol)
   Genes: 1256215_._3_._peg_._332

153. L-Serine hydro-lyase (adding homocysteine) (rxn03380_c), EC 4.2.1.22
   L-Serine + Selenohomocysteine <-> H2O + Selenocystathionine  (cytosol)
   Genes: 1256215_._3_._peg_._36

154. ATP:protein-L-histidine N(pi)-phosphotransferase (rxn06197_c), EC 2.7.13.1
   ATP + Protein histidine <-> ADP + H+ + Protein N-pros-phosphohistidine  (cytosol)
   Genes: 1256215_._3_._peg_._1854 or 1256215_._3_._peg_._938

155. FACOAL140(ISO) (rxn05247_c), EC 6.2.1.3
   ATP + CoA + fa1 -> PPi + AMP + fa1coa  (cytosol)
   Genes: 1256215_._3_._peg_._652

156. isotetradecanoyl-lipoteichoic acid synthesis (n=24), linked, glucose substituted (rxn10303_c), EC 2.4.1.52
   24 UDP-glucose + Isotetradecanoyllipoteichoic acid (n=24), linked, unsubstituted <-> 24 UDP + Isotetradecanoyllipoteichoic acid (n=24), linked, glucose substituted  (cytosol)
   Genes: 1256215_._3_._peg_._1255 or 1256215_._3_._peg_._2916

157. rxn06750 (rxn06750_c), EC 2.4.99.8
   CMP-N-acetylneuraminate + GM2 <-> CMP + H+ + GD2  (cytosol)
   Genes: 1256215_._3_._peg_._1937 or 1256215_._3_._peg_._1938

158. PPTT (rxn03892_c), EC 2.5.1.-, 2.5.1.33
   Isopentenyldiphosphate + pendp -> PPi + H+ + all-trans-Hexaprenyl diphosphate  (cytosol)
   Genes: (1256215_._3_._peg_._1819 or 1256215_._3_._peg_._1820 or 1256215_._3_._peg_._937) or 1256215_._3_._peg_._1821

159. trans-hexaprenyltranstransferase (rxn03891_c), EC 2.5.1.-, 2.5.1.30
   Isopentenyldiphosphate + all-trans-Hexaprenyl diphosphate -> PPi + H+ + all-trans-Heptaprenyl diphosphate  (cytosol)
   Genes: (1256215_._3_._peg_._1819 or 1256215_._3_._peg_._1820 or 1256215_._3_._peg_._937) and 1256215_._3_._peg_._1821

160. rxn12008 (rxn12008_c), EC 2.5.1.-
   Isopentenyldiphosphate + all-trans-Heptaprenyl diphosphate -> PPi + H+ + Farnesylfarnesylgeraniol  (cytosol)

161. [Protein]-L-serine epimerase (rxn06870_c), EC 5.1.1.16
   Protein serine <-> [Protein]-D-serine  (cytosol)
   Genes: 1256215_._3_._peg_._2732

162. FACOAL170(ISO) (rxn05252_c), EC 6.2.1.3
   ATP + CoA + fa11 -> PPi + AMP + fa11coa  (cytosol)
   Genes: 1256215_._3_._peg_._652

163. CMP-N-acetylneuraminate:alpha-N-acetylneuraminyl-2,3-beta-D-galactoside alpha-2,8-N-acetylneuraminyltransferase (rxn06728_c), EC 2.4.99.8
   CMP-N-acetylneuraminate + alpha-N-Acetylneuraminyl-2,3-beta-D-galactosyl-R <-> CMP + H+ + alpha-N-Acetylneuraminyl-2,8-alpha-N-acetylneuraminyl-2,3-beta-D- galactosyl-R  (cytosol)
   Genes: 1256215_._3_._peg_._1937 or 1256215_._3_._peg_._1938

164. S-Methyl-3-phospho-1-thio-D-glycerate phosphohydrolase (rxn03002_c), EC 3.1.3.14
   H2O + S-Methyl-3-phospho-1-thio-D-glycerate <-> Phosphate + H+ + S-Methyl-1-thio-D-glycerate  (cytosol)
   Genes: 1256215_._3_._peg_._403

165. isohexadecanoyl-lipoteichoic acid synthesis (n=24), linked, glucose substituted (rxn10306_c), EC 2.4.1.52
   24 UDP-glucose + Isohexadecanoyllipoteichoic acid (n=24), linked, unsubstituted <-> 24 UDP + Isohexadecanoyllipoteichoic acid (n=24), linked, glucose substituted  (cytosol)
   Genes: 1256215_._3_._peg_._1255 or 1256215_._3_._peg_._2916

166. Lysolecithin 2,3-acylmutase (rxn02391_c), EC 5.4.1.1
   3-Lysolecithin <-> 2-Lysolecithin  (cytosol)
   Genes: 1256215_._3_._peg_._142 or 1256215_._3_._peg_._2910

167. FACOAL150(ISO) (rxn05249_c), EC 6.2.1.3
   ATP + CoA + fa3 -> PPi + AMP + fa3coa  (cytosol)
   Genes: 1256215_._3_._peg_._652

168. CoA,glutathione:NADP+ oxidoreductase (disulfide-forming) (rxn03980_c), EC 1.8.1.10
   NADP + CoA + GSH <-> NADPH + CoA-glutathione  (cytosol)
   Genes: 1256215_._3_._peg_._85

169. Dihydrolipoamide:NAD+ oxidoreductase (rxn01241_c), EC 1.8.1.4
   NAD + Dihydrolipoamide <-> NADH + H+ + Lipoamide  (cytosol)
   Genes: 1256215_._3_._peg_._447 or (1256215_._3_._peg_._1434 or 1256215_._3_._peg_._1435)

170. diacylglycerol kinase (n-C12:0) (rxn08294_c), EC 2.7.1.107
   ATP + 1,2-Diacyl-sn-glycerol didodecanoyl <-> ADP + 1,2-didodecanoyl-sn-glycerol 3-phosphate  (cytosol)
   Genes: 1256215_._3_._peg_._1068

171. CDP-diacylglycerol synthetase (n-C12:0) (rxn08306_c), EC 2.7.7.41
   CTP + 1,2-didodecanoyl-sn-glycerol 3-phosphate <-> PPi + H+ + CDP-1,2-didodecanoylglycerol  (cytosol)
   Genes: 1256215_._3_._peg_._684

172. 6-phospho-beta-D-glucosyl-(1->4)-D-glucose 6-phosphoglucohydrolase (rxn00608_c), EC 3.2.1.86
   H2O + cellobiose 6-phoshate -> D-Glucose + D-glucose-6-phosphate  (cytosol)
   Genes: (1256215_._3_._peg_._1512 or 1256215_._3_._peg_._1889 or 1256215_._3_._peg_._2407 or 1256215_._3_._peg_._2490) or (1256215_._3_._peg_._1512 or 1256215_._3_._peg_._1889 or 1256215_._3_._peg_._2407 or 1256215_._3_._peg_._2490)

173. Undecaprenyl-diphospho-N-acetylmuramoyl-(N-acetylglucosamine)- (rxn03409_c), EC 6.3.1.2
   ATP + NH3 + Undecaprenyl-diphospho-N-acetylmuramoyl--N-acetylglucosamine-L-ala-D-glu-meso-2-6-diaminopimeloyl-D-ala-D-ala -> ADP + Phosphate + H+ + Undecaprenyl-diphospho-N-acetylmuramoyl-(N-acetylglucosamine)-L-alanyl-D-glutaminyl-meso-2,6-diaminopimeloyl-D-alanyl-D-alanine  (cytosol)
   Genes: 1256215_._3_._peg_._1314

174. rxn03931 (rxn03931_c), EC 3.7.1.-
   H2O + DKDI -> H+ + DKH  (cytosol)
   Genes: 1256215_._3_._peg_._1396

175. ATP:5-dehydro-2-deoxy-D-gluconate 6-phosphotransferase (rxn03932_c)
   ATP + DKH <-> ADP + H+ + DKHP  (cytosol)
   Genes: 1256215_._3_._peg_._1397 and 1256215_._3_._peg_._1398

176. adenylate kinase (Inorganic triphosphate) (rxn10052_c)
   AMP + Triphosphate <-> ADP + PPi  (cytosol)
   Genes: 1256215_._3_._peg_._1112

177. rxn04133 (rxn04133_c)
   H2O + 5-Hydroxyisourate -> CO2 + H+ + Allantoin  (cytosol)

178. hydrogen peroxide reductase (thioredoxin) (rxn09296_c), EC 1.11.1.-
   H2O2 + trdrd -> 2 H2O + trdox  (cytosol)
   Genes: Thioredoxin or Thioredoxin

179. isotetradecanoyl-Diacylglycerol kinase (rxn10255_c), EC 2.7.1.107
   ATP + 1,2-Diisotetradecanoyl-sn-glycerol <-> ADP + 1,2-diisotetradecanoyl-sn-glycerol 3-phosphate  (cytosol)
   Genes: 1256215_._3_._peg_._1068

180. isotetradecanoyl-phosphatidate cytidylyltransferase (rxn10222_c), EC 2.7.7.41
   CTP + 1,2-diisotetradecanoyl-sn-glycerol 3-phosphate <-> PPi + H+ + CDP-1,2-diisotetradecanoylglycerol  (cytosol)
   Genes: 1256215_._3_._peg_._684

181. fatty-acid--CoA ligase (octadecenoate) (rxn09448_c)
   ATP + CoA + octadecenoate -> PPi + AMP + Octadecenoyl-CoA  (cytosol)
   Genes: 1256215_._3_._peg_._652

182. diacylglycerol kinase (n-C14:0) (rxn08295_c), EC 2.7.1.107
   ATP + 1,2-Diacyl-sn-glycerol ditetradecanoyl <-> ADP + 1,2-ditetradecanoyl-sn-glycerol 3-phosphate  (cytosol)
   Genes: 1256215_._3_._peg_._1068

183. CDP-diacylglycerol synthetase (n-C14:0) (rxn08307_c), EC 2.7.7.41
   CTP + 1,2-ditetradecanoyl-sn-glycerol 3-phosphate <-> PPi + H+ + CDP-1,2-ditetradecanoylglycerol  (cytosol)
   Genes: 1256215_._3_._peg_._684

184. 2-dehydropantoate formaldehyde-lyase (3-methyl-2-oxobutanoate-forming) (rxn00905_c), EC 2.1.2.11, 4.1.2.12
   2-Dehydropantoate <-> Formaldehyde + 3-Methyl-2-oxobutanoate  (cytosol)
   Genes: 1256215_._3_._peg_._1739 or 1256215_._3_._peg_._230

185. formaldehyde:NAD+ oxidoreductase (mycothiol-formylating) (rxn03618_c), EC 1.2.1.-, 1.2.1.66
   NAD + Formaldehyde + Mycothiol <-> NADH + H+ + S-Formylmycothiol  (cytosol)
   Genes: 1256215_._3_._peg_._1957

186. diacylglycerol kinase (n-C16:1) (rxn08298_c), EC 2.7.1.107
   ATP + 1,2-Diacyl-sn-glycerol dihexadec-9-enoyl <-> ADP + 1,2-dihexadec-9-enoyl-sn-glycerol 3-phosphate  (cytosol)
   Genes: 1256215_._3_._peg_._1068

187. CDP-diacylglycerol synthetase (n-C16:1) (rxn08310_c), EC 2.7.7.41
   CTP + 1,2-dihexadec-9-enoyl-sn-glycerol 3-phosphate <-> PPi + H+ + CDP-1,2-dihexadec-9-enoylglycerol  (cytosol)
   Genes: 1256215_._3_._peg_._684

188. Lysophospholipase L2 (2-acylglycerophosphoglycerol, n-C18:0) (rxn08850_c), EC 3.1.1.5
   H+ + ocdca + Glycerophosphoglycerol -> H2O + 2-Acyl-sn-glycero-3-phosphoglycerol octadecanoyl  (cytosol)

189. Phospholipase A1 (phosphatidylglycerol, n-C18:0) (periplasm) (rxn09142_c), EC 3.1.1.32
   H+ + ocdca + 2-Acyl-sn-glycero-3-phosphoglycerol octadecanoyl -> H2O + Phosphatidylglycerol dioctadecanoyl  (cytosol)

190. stearoyl-cardiolipin synthase (rxn10336_c)
   2 Phosphatidylglycerol dioctadecanoyl -> Glycerol + Stearoylcardiolipin (B. subtilis)  (cytosol)

191. anteisoheptadecanoyl-UDP-glucosyltransferase (monoglucosyl) (rxn10284_c)
   UDP-glucose + 1,2-Dianteisoheptadecanoyl-sn-glycerol -> UDP + Monoglucosyl-1,2 dianteisoheptadecanoylglycerol  (cytosol)

192. anteisoheptadecanoyl-UDP-glucosyltransferase (diglucosyl) (rxn10275_c)
   UDP-glucose + Monoglucosyl-1,2 dianteisoheptadecanoylglycerol -> UDP + Diglucosyl-1,2 dianteisoheptadecanoylglycerol  (cytosol)

193. anteisoheptadecanoyl-lipoteichoic acid synthesis (n=24), linked, unsubstituted (rxn10293_c), EC 2.7.8.12
   24 CDPglycerol + Diglucosyl-1,2 dianteisoheptadecanoylglycerol -> 24 CMP + 24 H+ + Anteisoheptadecanoyllipoteichoic acid (n=24), linked, unsubstituted  (cytosol)

194. anteisoheptadecanoyl-lipoteichoic acid synthesis (n=24), linked, glucose substituted (rxn10302_c), EC 2.4.1.52
   24 UDP-glucose + Anteisoheptadecanoyllipoteichoic acid (n=24), linked, unsubstituted <-> 24 UDP + Anteisoheptadecanoyllipoteichoic acid (n=24), linked, glucose substituted  (cytosol)
   Genes: 1256215_._3_._peg_._1255 or 1256215_._3_._peg_._2916

195. anteisoheptadecanoyl-lipoteichoic acid synthesis (n=24), unlinked, D-alanine substituted (rxn10320_c)
   24 ATP + 24 D-Alanine + Anteisoheptadecanoyllipoteichoic acid (n=24), linked, unsubstituted -> 24 PPi + 24 AMP + 48 H+ + Anteisoheptadecanoyllipoteichoic acid (n=24), linked, D-alanine substituted  (cytosol)
   Genes: 1256215_._3_._peg_._2184

196. anteisoheptadecanoyl-lipoteichoic acid synthesis (n=24), linked, N-acetylglucosamine substituted (rxn10311_c), EC 2.7.8.-
   24 UDP-N-acetylglucosamine + Anteisoheptadecanoyllipoteichoic acid (n=24), linked, unsubstituted -> 24 UDP + Anteisoheptadecanoyllipoteichoic acid (n=24), linked, N-acetyl-D-glucosamine  (cytosol)

197. stearoyl-UDP-glucosyltransferase (monoglucosyl) (rxn10282_c)
   UDP-glucose + 1,2-Diacyl-sn-glycerol dioctadecanoyl -> UDP + Monoglucosyl-1,2 distearoylglycerol  (cytosol)

198. stearoyl-UDP-glucosyltransferase (diglucosyl) (rxn10273_c)
   UDP-glucose + Monoglucosyl-1,2 distearoylglycerol -> UDP + Diglucosyl-1,2 distearoylglycerol  (cytosol)

199. stearoyl-lipoteichoic acid synthesis (n=24), linked, unsubstituted (rxn10291_c), EC 2.7.8.12
   24 CDPglycerol + Diglucosyl-1,2 distearoylglycerol -> 24 CMP + 24 H+ + Stearoyllipoteichoic acid (n=24), linked, unsubstituted  (cytosol)

200. stearoyl-lipoteichoic acid synthesis (n=24), linked, glucose substituted (rxn10300_c), EC 2.4.1.52
   24 UDP-glucose + Stearoyllipoteichoic acid (n=24), linked, unsubstituted <-> 24 UDP + Stearoyllipoteichoic acid (n=24), linked, glucose substituted  (cytosol)
   Genes: 1256215_._3_._peg_._1255 or 1256215_._3_._peg_._2916

201. stearoyl-lipoteichoic acid synthesis (n=24), unlinked, D-alanine substituted (rxn10318_c)
   24 ATP + 24 D-Alanine + Stearoyllipoteichoic acid (n=24), linked, unsubstituted -> 24 PPi + 24 AMP + 48 H+ + Stearoyllipoteichoic acid (n=24), linked, D-alanine substituted  (cytosol)
   Genes: 1256215_._3_._peg_._2184

202. stearoyl-lipoteichoic acid synthesis (n=24), linked, N-acetylglucosamine substituted (rxn10309_c), EC 2.7.8.-
   24 UDP-N-acetylglucosamine + Stearoyllipoteichoic acid (n=24), linked, unsubstituted -> 24 UDP + Stearoyllipoteichoic acid (n=24), linked, N-acetyl-D-glucosamine  (cytosol)

203. TECA4S (rxn10197_c)
   H2O + 30 UDP-glucose + 30 UDP-N-acetyl-D-galactosamine -> 30 UDP + 30 H+ + 30 UMP + tcam  (cytosol)

204. S-adenosylmethione:2-demthylmenaquinone methyltransferase (menaquinone 7) (rxn13661_c)
   S-Adenosyl-homocysteine + H+ + Menaquinone 7 -> S-Adenosyl-L-methionine + 2dmmq7  (cytosol)

205. 1,4-dihydroxy-2-naphthoate octaprenyltransferase (rxn05267_c)
   NADH + CO2 + PPi + H+ + 2dmmq7 -> NAD + 1-4-Dihydroxy-2-naphthoate + all-trans-Heptaprenyl diphosphate  (cytosol)

206. (S)-2-methylbutanoyl-CoA:oxygen 2,3-oxidoreductase (rxn02268_c), EC 1.3.99.2
   2 H2O + 2 Tiglyl-CoA -> O2 + 2 2-Methylbutyryl-CoA  (cytosol)

207. 2-methylbutanoyl-CoA:[acyl-carrier-protein] transferase (rxn05358_c), EC 2.3.1.0
   2-Methylbutyryl-CoA + ACP -> CoA + H+ + 2-methylbutyryl-ACP  (cytosol)

208. 4-methyl-3-oxo-hexanoyl-ACP:malonyl-[acyl-carrier-protein] C-acyltransferase (decarboxylating) (rxn05359_c), EC 2.3.1.0
   Malonyl-acyl-carrierprotein- + 2-methylbutyryl-ACP -> CO2 + ACP + 4-methyl-3-oxo-hexanoyl-ACP  (cytosol)
   Genes: 1256215_._3_._peg_._2786 and 1256215_._3_._peg_._815

209. Fatty acid biosynthesis (n-C18:0) (rxn10954_c)
   8 H2O + 16 NADP + 7 CO2 + 7 ACP + Octadecanoyl-ACP -> 16 NADPH + 15 H+ + Acetoacetyl-ACP + 7 Malonyl-acyl-carrierprotein-  (cytosol)

210. 7-methyl-octanoyl-ACP:malonyl-[acyl-carrier-protein] C-acyltransferase (decarboxylating) (rxn05392_c), EC 2.3.1.0
   Malonyl-acyl-carrierprotein- + 7-methyl-octanoyl-ACP -> CO2 + ACP + 9-methyl-3-oxo-decanoyl-ACP  (cytosol)
   Genes: 1256215_._3_._peg_._2786 and 1256215_._3_._peg_._815

211. 3-methylbutanoyl-CoA:[acyl-carrier-protein] transferase (rxn05383_c), EC 2.3.1.0
   Isovaleryl-CoA + ACP -> CoA + H+ + isovaleryl-ACP  (cytosol)

212. 3-methylbutanoyl-ACP:malonyl-[acyl-carrier-protein] C-acyltransferase (decarboxylating) (rxn05384_c), EC 2.3.1.0
   Malonyl-acyl-carrierprotein- + isovaleryl-ACP -> CO2 + ACP + 5-methyl-3-oxo-hexanoyl-ACP  (cytosol)
   Genes: 1256215_._3_._peg_._2786 and 1256215_._3_._peg_._815

213. 5-methyl-3-oxo-hexanoyl-ACP:NADP+ oxidoreductase (rxn05385_c), EC 1.1.1.0
   NADPH + H+ + 5-methyl-3-oxo-hexanoyl-ACP -> NADP + 5-methyl-3-hydroxy-hexanoyl-ACP  (cytosol)

214. 5-methyl-3-hydroxy-hexanoyl-ACP hydro-lyase (rxn05386_c), EC 4.2.1.0
   5-methyl-3-hydroxy-hexanoyl-ACP -> H2O + 5-methyl-trans-hex-2-enoyl-ACP  (cytosol)

215. 5-methyl-trans-hex-2-enoyl-ACP:NADP+ oxidoreductase (A-specific) (rxn05387_c), EC 1.3.1.0
   NADPH + H+ + 5-methyl-trans-hex-2-enoyl-ACP -> NADP + 5-methyl-hexanoyl-ACP  (cytosol)

216. 5-methyl-hexanoyl-ACP:malonyl-[acyl-carrier-protein] C-acyltransferase (decarboxylating) (rxn05388_c), EC 2.3.1.0
   Malonyl-acyl-carrierprotein- + 5-methyl-hexanoyl-ACP -> CO2 + ACP + 7-methyl-3-oxo-octanoyl-ACP  (cytosol)
   Genes: 1256215_._3_._peg_._2786 and 1256215_._3_._peg_._815

217. 7-methyl-3-oxo-octanoyl-ACP:NADP+ oxidoreductase (rxn05389_c), EC 1.1.1.0
   NADPH + H+ + 7-methyl-3-oxo-octanoyl-ACP -> NADP + 7-methyl-3-hydroxy-octanoyl-ACP  (cytosol)

218. 7-methyl-3-hydroxy-octanoyl-ACP hydro-lyase (rxn05390_c), EC 4.2.1.0
   7-methyl-3-hydroxy-octanoyl-ACP -> H2O + 7-methyl-trans-oct-2-enoyl-ACP  (cytosol)

219. 7-methyl-trans-oct-2-enoyl-ACP:NADP+ oxidoreductase (A-specific) (rxn05391_c), EC 1.3.1.0
   NADPH + H+ + 7-methyl-trans-oct-2-enoyl-ACP -> NADP + 7-methyl-octanoyl-ACP  (cytosol)

220. 9-methyl-3-oxo-decanoyl-ACP:NADP+ oxidoreductase (rxn05393_c), EC 1.1.1.0
   NADPH + H+ + 9-methyl-3-oxo-decanoyl-ACP -> NADP + 9-methyl-3-hydroxy-decanoyl-ACP  (cytosol)

221. 9-methyl-3-hydroxy-decanoyl-ACP hydro-lyase (rxn05394_c), EC 4.2.1.0
   9-methyl-3-hydroxy-decanoyl-ACP -> H2O + 9-methyl-trans-dec-2-enoyl-ACP  (cytosol)

222. 9-methyl-trans-dec-2-enoyl-ACP:NAD+ oxidoreductase (A-specific) (rxn05441_c), EC 1.3.1.0
   NADH + H+ + 9-methyl-trans-dec-2-enoyl-ACP -> NAD + 9-methyl-decanoyl-ACP  (cytosol)

223. 9-methyl-decanoyl-ACP:malonyl-[acyl-carrier-protein] C-acyltransferase (decarboxylating) (rxn05396_c), EC 2.3.1.0
   Malonyl-acyl-carrierprotein- + 9-methyl-decanoyl-ACP -> CO2 + ACP + 11-methyl-3-oxo-dodecanoyl-ACP  (cytosol)
   Genes: 1256215_._3_._peg_._2786 and 1256215_._3_._peg_._815

224. 11-methyl-3-oxo-dodecanoyl-ACP:NADP+ oxidoreductase (rxn05397_c), EC 1.1.1.0
   NADPH + H+ + 11-methyl-3-oxo-dodecanoyl-ACP -> NADP + 11-methyl-3-hydroxy-dodecanoyl-ACP  (cytosol)

225. 11-methyl-3-hydroxy-dodecanoyl-ACP hydro-lyase (rxn05398_c), EC 4.2.1.0
   11-methyl-3-hydroxy-dodecanoyl-ACP -> H2O + 11-methyl-trans-dodec-2-enoyl-ACP  (cytosol)

226. 11-methyl-trans-dodec-2-enoyl-ACP:NAD+ oxidoreductase (A-specific) (rxn05442_c), EC 1.3.1.0
   NADH + H+ + 11-methyl-trans-dodec-2-enoyl-ACP -> NAD + 11-methyl-dodecanoyl-ACP  (cytosol)

227. 11-methyl-dodecanoyl-ACP:malonyl-[acyl-carrier-protein] C-acyltransferase (decarboxylating) (rxn05400_c), EC 2.3.1.0
   Malonyl-acyl-carrierprotein- + 11-methyl-dodecanoyl-ACP -> CO2 + ACP + 13-methyl-3-oxo-tetra-decanoyl-ACP  (cytosol)
   Genes: 1256215_._3_._peg_._2786 and 1256215_._3_._peg_._815

228. 13-methyl-3-oxo-tetra-decanoyl-ACP:NADP+ oxidoreductase (rxn05401_c), EC 1.1.1.0
   NADPH + H+ + 13-methyl-3-oxo-tetra-decanoyl-ACP -> NADP + 13-methyl-3-hydroxy-tetra-decanoyl-ACP  (cytosol)

229. 13-methyl-3-hydroxy-tetra-decanoyl-ACP hydro-lyase (rxn05402_c), EC 4.2.1.0
   13-methyl-3-hydroxy-tetra-decanoyl-ACP -> H2O + 13-methyl-trans-tetra-dec-2-enoyl-ACP  (cytosol)

230. 13-methyl-trans-tetra-dec-2-enoyl-ACP:NADP+ oxidoreductase (A-specific) (rxn05403_c), EC 1.3.1.0
   NADPH + H+ + 13-methyl-trans-tetra-dec-2-enoyl-ACP -> NADP + 13-methyl-tetra-decanoyl-ACP  (cytosol)

231. 13-methyl-tetra-decanoyl-ACP:malonyl-[acyl-carrier-protein] C-acyltransferase (decarboxylating) (rxn05404_c), EC 2.3.1.0
   Malonyl-acyl-carrierprotein- + 13-methyl-tetra-decanoyl-ACP -> CO2 + ACP + 15-methyl-3-oxo-hexa-decanoyl-ACP  (cytosol)
   Genes: 1256215_._3_._peg_._2786 and 1256215_._3_._peg_._815

232. 15-methyl-3-oxo-hexa-decanoyl-ACP:NADP+ oxidoreductase (rxn05405_c), EC 1.1.1.0
   NADPH + H+ + 15-methyl-3-oxo-hexa-decanoyl-ACP -> NADP + 15-methyl-3-hydroxy-hexa-decanoyl-ACP  (cytosol)

233. 15-methyl-3-hydroxy-hexa-decanoyl-ACP hydro-lyase (rxn05406_c), EC 4.2.1.0
   15-methyl-3-hydroxy-hexa-decanoyl-ACP -> H2O + 15-methyl-trans-hexa-dec-2-enoyl-ACP  (cytosol)

234. 15-methyl-trans-hexa-dec-2-enoyl-ACP:NADP+ oxidoreductase (A-specific) (rxn05407_c), EC 1.3.1.0
   NADPH + H+ + 15-methyl-trans-hexa-dec-2-enoyl-ACP -> NADP + 15-methyl-hexa-decanoyl-ACP  (cytosol)

235. 15-methyl-hexa-decanoyl-ACP:[acyl-carrier-protein] transferase (rxn05454_c), EC 2.3.1.0
   CoA + 2 H+ + 15-methyl-hexa-decanoyl-ACP -> fa11coa + ACP  (cytosol)

236. 6-methyl-octanoyl-ACP:malonyl-[acyl-carrier-protein] C-acyltransferase (decarboxylating) (rxn05367_c), EC 2.3.1.0
   Malonyl-acyl-carrierprotein- + 6-methyl-octanoyl-ACP -> CO2 + ACP + 8-methyl-3-oxo-decanoyl-ACP  (cytosol)
   Genes: 1256215_._3_._peg_._2786 and 1256215_._3_._peg_._815

237. 8-methyl-3-oxo-decanoyl-ACP:NADP+ oxidoreductase (rxn05368_c), EC 1.1.1.0
   NADPH + H+ + 8-methyl-3-oxo-decanoyl-ACP -> NADP + 8-methyl-3-hydroxy-decanoyl-ACP  (cytosol)

238. 8-methyl-3-hydroxy-decanoyl-ACP hydro-lyase (rxn05369_c), EC 4.2.1.0
   8-methyl-3-hydroxy-decanoyl-ACP -> H2O + 8-methyl-trans-dec-2-enoyl-ACP  (cytosol)

239. 8-methyl-trans-dec-2-enoyl-ACP:NAD+ oxidoreductase (A-specific) (rxn05435_c), EC 1.3.1.0
   NADH + H+ + 8-methyl-trans-dec-2-enoyl-ACP -> NAD + 8-methyl-decanoyl-ACP  (cytosol)

240. 8-methyl-decanoyl-ACP:malonyl-[acyl-carrier-protein] C-acyltransferase (decarboxylating) (rxn05371_c), EC 2.3.1.0
   Malonyl-acyl-carrierprotein- + 8-methyl-decanoyl-ACP -> CO2 + ACP + 10-methyl-3-oxo-dodecanoyl-ACP  (cytosol)
   Genes: 1256215_._3_._peg_._2786 and 1256215_._3_._peg_._815

241. 10-methyl-3-oxo-dodecanoyl-ACP:NADP+ oxidoreductase (rxn05372_c), EC 1.1.1.0
   NADPH + H+ + 10-methyl-3-oxo-dodecanoyl-ACP -> NADP + 10-methyl-3-hydroxy-dodecanoyl-ACP  (cytosol)

242. 10-methyl-3-hydroxy-dodecanoyl-ACP hydro-lyase (rxn05373_c), EC 4.2.1.0
   10-methyl-3-hydroxy-dodecanoyl-ACP -> H2O + 10-methyl-trans-dodec-2-enoyl-ACP  (cytosol)

243. 10-methyl-trans-dodec-2-enoyl-ACP:NADP+ oxidoreductase (A-specific) (rxn05374_c), EC 1.3.1.0
   NADPH + H+ + 10-methyl-trans-dodec-2-enoyl-ACP -> NADP + 10-methyl-dodecanoyl-ACP  (cytosol)

244. 10-methyl-dodecanoyl-ACP:malonyl-[acyl-carrier-protein] C-acyltransferase (decarboxylating) (rxn05375_c), EC 2.3.1.0
   Malonyl-acyl-carrierprotein- + 10-methyl-dodecanoyl-ACP -> CO2 + ACP + 12-methyl-3-oxo-tetra-decanoyl-ACP  (cytosol)
   Genes: 1256215_._3_._peg_._2786 and 1256215_._3_._peg_._815

245. 12-methyl-3-oxo-tetra-decanoyl-ACP:NADP+ oxidoreductase (rxn05376_c), EC 1.1.1.0
   NADPH + H+ + 12-methyl-3-oxo-tetra-decanoyl-ACP -> NADP + 12-methyl-3-hydroxy-tetra-decanoyl-ACP  (cytosol)

246. 12-methyl-3-hydroxy-tetra-decanoyl-ACP hydro-lyase (rxn05377_c), EC 4.2.1.0
   12-methyl-3-hydroxy-tetra-decanoyl-ACP -> H2O + 12-methyl-trans-tetra-dec-2-enoyl-ACP  (cytosol)

247. 12-methyl-trans-tetra-dec-2-enoyl-ACP:NADP+ oxidoreductase (A-specific) (rxn05378_c), EC 1.3.1.0
   NADPH + H+ + 12-methyl-trans-tetra-dec-2-enoyl-ACP -> NADP + 12-methyl-tetra-decanoyl-ACP  (cytosol)

248. 12-methyl-tetra-decanoyl-ACP:malonyl-[acyl-carrier-protein] C-acyltransferase (decarboxylating) (rxn05379_c), EC 2.3.1.0
   Malonyl-acyl-carrierprotein- + 12-methyl-tetra-decanoyl-ACP -> CO2 + ACP + 14-methyl-3-oxo-hexa-decanoyl-ACP  (cytosol)
   Genes: 1256215_._3_._peg_._2786 and 1256215_._3_._peg_._815

249. 14-methyl-3-oxo-hexa-decanoyl-ACP:NADP+ oxidoreductase (rxn05380_c), EC 1.1.1.0
   NADPH + H+ + 14-methyl-3-oxo-hexa-decanoyl-ACP -> NADP + 14-methyl-3-hydroxy-hexa-decanoyl-ACP  (cytosol)

250. 14-methyl-3-hydroxy-hexa-decanoyl-ACP hydro-lyase (rxn05381_c), EC 4.2.1.0
   14-methyl-3-hydroxy-hexa-decanoyl-ACP -> H2O + 14-methyl-trans-hexa-dec-2-enoyl-ACP  (cytosol)

251. 14-methyl-trans-hexa-dec-2-enoyl-ACP:NADP+ oxidoreductase (A-specific) (rxn05382_c), EC 1.3.1.0
   NADPH + H+ + 14-methyl-trans-hexa-dec-2-enoyl-ACP -> NADP + 14-methyl-hexa-decanoyl-ACP  (cytosol)

252. 14-methyl-hexa-decanoyl-ACP:[acyl-carrier-protein] transferase (rxn05452_c), EC 2.3.1.0
   CoA + 2 H+ + 14-methyl-hexa-decanoyl-ACP -> fa12coa + ACP  (cytosol)

253. 4-methyl-pentanoyl-ACP:malonyl-[acyl-carrier-protein] C-acyltransferase (decarboxylating) (rxn05413_c), EC 2.3.1.0
   Malonyl-acyl-carrierprotein- + 4-methyl-pentanoyl-ACP -> CO2 + ACP + 6-methyl-3-oxo-heptanoyl-ACP  (cytosol)
   Genes: 1256215_._3_._peg_._2786 and 1256215_._3_._peg_._815

254. 6-methyl-heptanoyl-ACP:malonyl-[acyl-carrier-protein] C-acyltransferase (decarboxylating) (rxn05417_c), EC 2.3.1.0
   Malonyl-acyl-carrierprotein- + 6-methyl-heptanoyl-ACP -> CO2 + ACP + 8-methyl-3-oxo-nonanoyl-ACP  (cytosol)
   Genes: 1256215_._3_._peg_._2786 and 1256215_._3_._peg_._815

255. 12-methyl-tridecanoyl-ACP:malonyl-[acyl-carrier-protein] C-acyltransferase (decarboxylating) (rxn05429_c), EC 2.3.1.0
   Malonyl-acyl-carrierprotein- + 12-methyl-tridecanoyl-ACP -> CO2 + ACP + 14-methyl-3-oxo-pentadecanoyl-ACP  (cytosol)
   Genes: 1256215_._3_._peg_._2786 and 1256215_._3_._peg_._815

256. 2-methylpropionyl-ACP:malonyl-[acyl-carrier-protein] C-acyltransferase (decarboxylating) (rxn05409_c), EC 2.3.1.0
   Malonyl-acyl-carrierprotein- + isobutyryl-ACP -> CO2 + ACP + 4-methyl-3-oxo-pentanoyl-ACP  (cytosol)
   Genes: 1256215_._3_._peg_._2786 and 1256215_._3_._peg_._815

257. 4-methyl-hexanoyl-ACP:malonyl-[acyl-carrier-protein] C-acyltransferase (decarboxylating) (rxn05363_c), EC 2.3.1.0
   Malonyl-acyl-carrierprotein- + 4-methyl-hexanoyl-ACP -> CO2 + ACP + 6-methyl-3-oxo-octanoyl-ACP  (cytosol)
   Genes: 1256215_._3_._peg_._2786 and 1256215_._3_._peg_._815

258. 6-methyl-3-oxo-octanoyl-ACP:NADP+ oxidoreductase (rxn05364_c), EC 1.1.1.0
   NADPH + H+ + 6-methyl-3-oxo-octanoyl-ACP -> NADP + 6-methyl-3-hydroxy-octanoyl-ACP  (cytosol)

259. 6-methyl-3-hydroxy-octanoyl-ACP hydro-lyase (rxn05365_c), EC 4.2.1.0
   6-methyl-3-hydroxy-octanoyl-ACP -> H2O + 6-methyl-trans-oct-2-enoyl-ACP  (cytosol)

260. 6-methyl-trans-oct-2-enoyl-ACP:NAD+ oxidoreductase (A-specific) (rxn05434_c), EC 1.3.1.0
   NADH + H+ + 6-methyl-trans-oct-2-enoyl-ACP -> NAD + 6-methyl-octanoyl-ACP  (cytosol)

261. 3-Oxooctodecanoyl-ACP:malonyl-[acyl-carrier-protein] C-acyltransferase (decarboxylating) (rxn05460_c), EC 2.3.1.0
   hexadecanoyl-acp + Malonyl-acyl-carrierprotein- -> CO2 + ACP + 3-Oxooctodecanoyl-ACP  (cytosol)
   Genes: 1256215_._3_._peg_._2786 and 1256215_._3_._peg_._815

262. 8-methyl-nonanoyl-ACP:malonyl-[acyl-carrier-protein] C-acyltransferase (decarboxylating) (rxn05421_c), EC 2.3.1.0
   Malonyl-acyl-carrierprotein- + 8-methyl-nonanoyl-ACP -> CO2 + ACP + 10-methyl-3-oxo-undecanoyl-ACP  (cytosol)
   Genes: 1256215_._3_._peg_._2786 and 1256215_._3_._peg_._815

263. 10-methyl-undecanoyl-ACP:malonyl-[acyl-carrier-protein] C-acyltransferase (decarboxylating) (rxn05425_c), EC 2.3.1.0
   Malonyl-acyl-carrierprotein- + 10-methyl-undecanoyl-ACP -> CO2 + ACP + 12-methyl-3-oxo-tridecanoyl-ACP  (cytosol)
   Genes: 1256215_._3_._peg_._2786 and 1256215_._3_._peg_._815

264. 4-methyl-3-oxo-hexanoyl-ACP:NADP+ oxidoreductase (rxn05360_c), EC 1.1.1.0
   NADPH + H+ + 4-methyl-3-oxo-hexanoyl-ACP -> NADP + 4-methyl-3-hydroxy-hexanoyl-ACP  (cytosol)

265. 4-methyl-3-hydroxy-hexanoyl-ACP hydro-lyase (rxn05361_c), EC 4.2.1.0
   4-methyl-3-hydroxy-hexanoyl-ACP -> H2O + 4-methyl-trans-hex-2-enoyl-ACP  (cytosol)

266. 4-methyl-trans-hex-2-enoyl-ACP:NADP+ oxidoreductase (A-specific) (rxn05362_c), EC 1.3.1.0
   NADPH + H+ + 4-methyl-trans-hex-2-enoyl-ACP -> NADP + 4-methyl-hexanoyl-ACP  (cytosol)

267. isoheptadecanoyl-UDP-glucosyltransferase (monoglucosyl) (rxn10283_c)
   UDP-glucose + 1,2-Diisoheptadecanoyl-sn-glycerol -> UDP + Monoglucosyl-1,2 diisoheptadecanoylglycerol  (cytosol)

268. isoheptadecanoyl-UDP-glucosyltransferase (diglucosyl) (rxn10274_c)
   UDP-glucose + Monoglucosyl-1,2 diisoheptadecanoylglycerol -> UDP + Diglucosyl-1,2 diisoheptadecanoylglycerol  (cytosol)

269. isoheptadecanoyl-lipoteichoic acid synthesis (n=24), linked, unsubstituted (rxn10292_c), EC 2.7.8.12
   24 CDPglycerol + Diglucosyl-1,2 diisoheptadecanoylglycerol -> 24 CMP + 24 H+ + Isoheptadecanoyllipoteichoic acid (n=24), linked, unsubstituted  (cytosol)

270. isoheptadecanoyl-lipoteichoic acid synthesis (n=24), linked, glucose substituted (rxn10301_c), EC 2.4.1.52
   24 UDP-glucose + Isoheptadecanoyllipoteichoic acid (n=24), linked, unsubstituted <-> 24 UDP + Isoheptadecanoyllipoteichoic acid (n=24), linked, glucose substituted  (cytosol)
   Genes: 1256215_._3_._peg_._1255 or 1256215_._3_._peg_._2916

271. isoheptadecanoyl-lipoteichoic acid synthesis (n=24), unlinked, D-alanine substituted (rxn10319_c)
   24 ATP + 24 D-Alanine + Isoheptadecanoyllipoteichoic acid (n=24), linked, unsubstituted -> 24 PPi + 24 AMP + 48 H+ + Isoheptadecanoyllipoteichoic acid (n=24), linked, D-alanine substituted  (cytosol)
   Genes: 1256215_._3_._peg_._2184

272. isoheptadecanoyl-lipoteichoic acid synthesis (n=24), linked, N-acetylglucosamine substituted (rxn10310_c), EC 2.7.8.-
   24 UDP-N-acetylglucosamine + Isoheptadecanoyllipoteichoic acid (n=24), linked, unsubstituted -> 24 UDP + Isoheptadecanoyllipoteichoic acid (n=24), linked, N-acetyl-D-glucosamine  (cytosol)

273. Lysophospholipase L2 (2-acylglycerophosphoethanolamine, n-C18:0) (rxn08843_c), EC 3.1.1.5
   H+ + Glycerophosphoethanolamine + ocdca -> H2O + 2-Acyl-sn-glycero-3-phosphoethanolamine (n-C18:0)  (cytosol)

274. Phospholipase A1 (phosphatidylethanolamine, n-C18:0) (periplasm) (rxn09135_c), EC 3.1.1.32
   H+ + ocdca + 2-Acyl-sn-glycero-3-phosphoethanolamine (n-C18:0) -> H2O + phosphatidylethanolamine dioctadecanoyl  (cytosol)

275. 2-octaprenylphenol hydroxylase (rxn12225_c)
   O2 + 2 2-Octaprenylphenol -> 2 2-Octaprenyl-6-hydroxyphenol  (cytosol)

276. 2-octaprenyl-6-methoxyphenol hydroxylase (rxn12224_c)
   O2 + 2-Octaprenyl-6-methoxyphenol -> H2O + 2-Octaprenyl-6-methoxy-1,4-benzoquinone  (cytosol)

277. CDP-glycerol:poly(glycerophosphate) glycerophosphotransferase (rxn10192_c), EC 2.7.8.12
   45 CDPglycerol + N-Acetyl-beta-D-mannosaminyl-1,4-N-acetyl-D- glucosaminyldiphosphoundecaprenol -> 45 CMP + 45 H+ + Prenol-45n teichoic acid  (cytosol)

278. Poly(glycerol-phosphate) alpha-glucosyltransferase (rxn10193_c), EC 2.4.1.52
   45 UDP-glucose + Prenol-45n teichoic acid <-> 45 UDP + Prenol-45n teichoic acid-glucose substituted  (cytosol)
   Genes: 1256215_._3_._peg_._1255 or 1256215_._3_._peg_._2916

279. D-alanine-poly(phosphoribitol) ligase (rxn10191_c), EC 6.1.1.13
   45 ATP + 45 D-Alanine + Prenol-45n teichoic acid -> 45 PPi + 45 AMP + 90 H+ + Prenol-45n teichoic acid-alanine substituted  (cytosol)
   Genes: 1256215_._3_._peg_._1563 and 1256215_._3_._peg_._1564 and 1256215_._3_._peg_._2184

280. Adenosine 3',5'-bisphosphate 3'-phosphohydrolase (rxn00137_c), EC 3.1.3.7
   H2O + Adenosine 3-5-bisphosphate -> Phosphate + AMP  (cytosol)

281. biotin-carboxyl-carrier-protein:carbon-dioxide ligase (ADP-forming) (rxn06672_c), EC 6.3.4.14
   ATP + H2CO3 + Holo-[carboxylase] <-> ADP + Phosphate + H+ + Carboxybiotin-carboxyl-carrier protein  (cytosol)
   Genes: 1256215_._3_._peg_._1886 and 1256215_._3_._peg_._816

282. Acetyl-CoA:carbon-dioxide ligase (ADP-forming) (rxn06673_c), EC 6.4.1.2
   Acetyl-CoA + Carboxybiotin-carboxyl-carrier protein -> Malonyl-CoA + Holo-[carboxylase]  (cytosol)
   Genes: 1256215_._3_._peg_._1885 and 1256215_._3_._peg_._2820

283. glycogen synthase (ADPGlc) (rxn08615_c), EC 2.4.1.21
   ADPglucose + glycogen(n-1) <-> ADP + Glycogen  (cytosol)
   Genes: 1256215_._3_._peg_._465

284. 1,4-alpha-glucan-branching enzyme (rxn05740_c)
   Phosphate + Glycogen <-> Glucose-1-phosphate + glycogen(n-1)  (cytosol)
   Genes: 1256215_._3_._peg_._1673 or 1256215_._3_._peg_._2444